Pyruvate metabolism in Kutzneria viridogrisea DSM 43870
Subsystem of KBase model GCF_000525635.1, a genome-scale metabolic model of Kutzneria viridogrisea DSM 43870. It holds 13 reactions and 20 genes.
The model file names no subsystems; reactions are grouped by the subsystem or pathway that their identifiers have in BiGG, VMH, KEGG or MetaCyc, so a group may be only a fragment of its pathway.

1. (S)-lactaldehyde:NAD+ oxidoreductase (rxn01053_c0), EC 1.2.1.-, 1.2.1.21, 1.2.1.22
   H2O + NAD + L-Lactaldehyde <-> NADH + 2 H+ + L-Lactate  (cytosol)
   Genes: KALB_RS14060 or KALB_RS28645

2. (S)-Lactate:ferricytochrome-c 2-oxidoreductase (rxn00145_c0), EC 1.1.2.3
   2 Cytochrome c3+ + L-Lactate <-> Pyruvate + 2 H+ + 2 Cytochrome c2+  (cytosol)
   Genes: KALB_RS30125 and KALB_RS18105 and KALB_RS19755

3. Pyruvate:oxygen 2-oxidoreductase (phosphorylating) (rxn00152_c0), EC 1.2.3.3
   O2 + Phosphate + Pyruvate + H+ -> CO2 + H2O2 + Acetylphosphate  (cytosol)
   Genes: KALB_RS22645

4. Acetyl phosphate phosphohydrolase (rxn00227_c0), EC 3.6.1.7
   H2O + Acetylphosphate -> Phosphate + Acetate + H+  (cytosol)
   Genes: KALB_RS36035

5. (R)-Lactate:ferricytochrome-c 2-oxidoreductase (rxn00146_c0), EC 1.1.2.4
   2 Cytochrome c3+ + D-Lactate <-> Pyruvate + 2 H+ + 2 Cytochrome c2+  (cytosol)
   Genes: KALB_RS05800

6. ATP:pyruvate,water phosphotransferase (rxn00147_c0), EC 2.7.9.2
   H2O + ATP + Pyruvate -> Phosphate + AMP + Phosphoenolpyruvate + 3 H+  (cytosol)
   Genes: KALB_RS30500 and KALB_RS08630 and KALB_RS18020 and KALB_RS20415

7. ATP:pyruvate,phosphate phosphotransferase (rxn00151_c0), EC 2.7.9.1
   ATP + Phosphate + Pyruvate <-> PPi + AMP + Phosphoenolpyruvate + 2 H+  (cytosol)
   Genes: KALB_RS28610

8. (R)-Lactate:NAD+ oxidoreductase (rxn00500_c0), EC 1.1.1.28
   NAD + D-Lactate <-> NADH + Pyruvate + H+  (cytosol)
   Genes: KALB_RS05800

9. (R)-S-Lactoylglutathione hydrolase (rxn01274_c0), EC 3.1.2.6
   H2O + (R)-S-Lactoylglutathione -> GSH + H+ + D-Lactate  (cytosol)
   Genes: KALB_RS32415

10. (R)-S-Lactoylglutathione methylglyoxal-lyase (isomerizing) (rxn01834_c0), EC 4.4.1.5
   (R)-S-Lactoylglutathione <-> GSH + 2-Oxopropanal  (cytosol)
   Genes: KALB_RS27545

11. acetyl-CoA:glyoxylate C-acetyltransferase (thioester-hydrolysing, carboxymethyl-forming) (rxn00330_c0), EC 2.3.3.9, 4.1.3.2
   H2O + Acetyl-CoA + Glyoxalate -> CoA + H+ + L-Malate  (cytosol)
   Genes: KALB_RS22205 and KALB_RS18815

12. (S)-malate:NAD+ oxidoreductase (decarboxylating) (rxn00159_c0), EC 1.1.1.38, 1.1.1.39
   NAD + L-Malate -> NADH + CO2 + Pyruvate  (cytosol)
   Genes: KALB_RS27475 and KALB_RS38600

13. (S)-Malate:NADP+ oxidoreductase(oxaloacetate-decarboxylating) (rxn00161_c0), EC 1.1.1.40
   NADP + L-Malate -> NADPH + CO2 + Pyruvate  (cytosol)
   Genes: KALB_RS02765